Dickeya_0 (cgj-tang/MAMBO_MCMC_run): Benzoate degradation
Organism: Dickeya parazeae Ech586
4 reactions and 6 genes.
The model file names no subsystems; reactions are grouped by the subsystem or pathway that their identifiers have in BiGG, VMH, KEGG or MetaCyc, so a group may be only a fragment of its pathway.

1. rxn03871 (rxn03871_c0), EC 3.1.2.-
   H2O + 2-Oxocyclohexane-1-carbonyl-CoA <=> 2 H+ + Pimeloyl-CoA  (cytosol_0)
   Genes: fig|590409.4.peg.2368

2. 4-Carboxymuconolactone carboxy-lyase (rxn02483_c0), EC 4.1.1.44
   H+ + 4-Carboxymuconolactone => CO2 + 3-oxoadipate-enol-lactone  (cytosol_0)
   Genes: (fig|590409.4.peg.3031) or (fig|590409.4.peg.2881) or (fig|590409.4.peg.2081)

3. 2-Carboxy-2,5-dihydro-5-oxofuran-2-acetate lyase (decyclizing) (rxn02369_c0), EC 5.5.1.2
   4-Carboxymuconolactone <=> H+ + 3-Carboxy-cis,cis-muconate  (cytosol_0)
   Genes: fig|590409.4.peg.17

4. 4-oxalocrotonate tautomerase (rxn02788_c0), EC 5.3.2.-, 5.3.2.6
   2-Hydroxymuconate => 4-Oxalocrotonate  (cytosol_0)
   Genes: fig|590409.4.peg.4086

Genes: fig|590409.4.peg.2368, fig|590409.4.peg.3031, fig|590409.4.peg.2881, fig|590409.4.peg.2081, fig|590409.4.peg.17, fig|590409.4.peg.4086